EMBL GEMs bacterium SIT6: Methionine Metabolism
Organism: bacterium SIT6
7 reactions and 4 genes.
The model file names no subsystems; reactions are grouped by the subsystem or pathway that their identifiers have in BiGG, VMH, KEGG or MetaCyc, so a group may be only a fragment of its pathway.

1. Adenosylhomocysteinase, EC 3.3.1.1
   S-Adenosyl-L-homocysteine + H2O ⇌ Adenosine + L-Homocysteine  (cytosol)

2. Cystathionine beta synthase, EC 4.2.1.22
   L-Homocysteine + L-Serine → L-Cystathionine + H2O  (cytosol)

3. Cystathionine g lyase, EC 4.4.1.1
   L-Cystathionine + H2O → 2-Oxobutanoate + L-Cysteine + Ammonium  (cytosol)
   Genes: WP_062353725.1

4. Cystathionine b-lyase, EC 4.4.1.8
   L-Cystathionine + H2O → L-Homocysteine + Ammonium + Pyruvate  (cytosol)
   Genes: WP_062350320.1

5. S-adenosylhomocysteine nucleosidase, EC 3.2.2.9
   S-Adenosyl-L-homocysteine + H2O → Adenine + S-Ribosyl-L-homocysteine  (cytosol)
   Genes: WP_062355637.1

6. Methionine adenosyltransferase, EC 2.5.1.6
   ATP + H2O + L-Methionine → S-Adenosyl-L-methionine + Phosphate + Diphosphate  (cytosol)
   Genes: WP_062354829.1

7. Methionine g lyase, EC 4.4.1.11
   H2O + L-Methionine → 2-Oxobutanoate + Ammonium + Methanethiol  (cytosol)
   Genes: WP_062353725.1